# Biosynthesis of secondary metabolites - Paracidovorax avenae (part 3 of 3)
KEGG pathway aaa01110
Organism: Paracidovorax avenae (Prokaryotes > Bacteria > Betaproteobacteria > Paracidovorax)
The steps and any description are KEGG's general ones. This genome's genes are matched to them by orthology.

## Further reactions
* Phosphatidylcholine <=> (9Z,12Z,15Z)-Octadecatrienoic acid. Phosphatidylcholine + H2O <=> 2-Acyl-sn-glycero-3-phosphocholine + (9Z,12Z,15Z)-Octadecatrienoic acid (R07860, EC 3.1.1.32). Catalysed by phospholipase A1/A2: Acav_4372.
* Phosphatidylethanolamine <=> 1,2-Diacyl-sn-glycerol. Phosphatidylethanolamine + H2O <=> 1,2-Diacyl-sn-glycerol + Ethanolamine phosphate (R02052, EC 3.1.4.3). Catalysed by phospholipase C: Acav_0273.
* ADP <=> ATP. ATP + NDP <=> ADP + Nucleoside triphosphate (R00331, EC 2.7.4.6). Catalysed by nucleoside-diphosphate kinase: Acav_1459.
* L-Glutamate 5-semialdehyde <=> L-Glutamyl 5-phosphate. L-Glutamate 5-semialdehyde + Orthophosphate + NADP+ <=> L-Glutamyl 5-phosphate + NADPH + H+ (R03313, EC 1.2.1.41). Catalysed by glutamate-5-semialdehyde dehydrogenase: Acav_4462.
* N-Acetyl-L-glutamate 5-semialdehyde <=> N-Acetyl-L-glutamate 5-phosphate. N-Acetyl-L-glutamate 5-semialdehyde + Orthophosphate + NADP+ <=> N-Acetyl-L-glutamate 5-phosphate + NADPH + H+ (R03443, EC 1.2.1.38). Catalysed by N-acetyl-gamma-glutamyl-phosphate reductase: Acav_4624.
* S-Adenosylmethioninamine + Putrescine <=> Spermidine. S-Adenosylmethioninamine + Putrescine <=> 5'-Methylthioadenosine + Spermidine (R01920, EC 2.5.1.16). Catalysed by spermidine synthase: Acav_4718.
* L-Ornithine <=> L-Proline. L-Ornithine <=> L-Proline + Ammonia (R00671, EC 4.3.1.12). Catalysed by ornithine cyclodeaminase: Acav_0154.
* sn-Glycerol 3-phosphate <=> Glycerone phosphate. sn-Glycerol 3-phosphate + NAD+ <=> Glycerone phosphate + NADH + H+ (R00842, EC 1.1.1.94). Catalysed by glycerol-3-phosphate dehydrogenase (NAD(P)+): Acav_3762.
* sn-Glycerol 3-phosphate <=> Glycerone phosphate. sn-Glycerol 3-phosphate + NADP+ <=> Glycerone phosphate + NADPH + H+ (R00844, EC 1.1.1.94). Catalysed by glycerol-3-phosphate dehydrogenase (NAD(P)+): Acav_3762.
* sn-Glycerol 3-phosphate <=> Glycerone phosphate. sn-Glycerol 3-phosphate + FAD <=> Glycerone phosphate + FADH2 (R00848, EC 1.1.5.3). Catalysed by glycerol-3-phosphate dehydrogenase: Acav_0581.
* sn-Glycerol 3-phosphate <=> 1-Acyl-sn-glycerol 3-phosphate. Acyl phosphate + sn-Glycerol 3-phosphate <=> 1-Acyl-sn-glycerol 3-phosphate + Orthophosphate (R12241, EC 2.3.1.275). Catalysed by acyl phosphate:glycerol-3-phosphate acyltransferase: Acav_1790.
* D-Ribulose 5-phosphate <=> D-Xylulose 5-phosphate (R01529, EC 5.1.3.1). Catalysed by ribulose-phosphate 3-epimerase: Acav_0504.
* 2-Polyprenyl-6-methoxy-1,4-benzoquinone <=> 2-Polyprenyl-3-methyl-6-methoxy-1,4-benzoquinone. 2-Polyprenyl-6-methoxy-1,4-benzoquinone + S-Adenosyl-L-methionine <=> 2-Polyprenyl-3-methyl-6-methoxy-1,4-benzoquinone + S-Adenosyl-L-homocysteine (R08774). Catalysed by demethylmenaquinone methyltransferase / 2-methoxy-6-polyprenyl-1,4-benzoquinol methylase: Acav_3562.
* 2-Polyprenyl-3-methyl-6-methoxy-1,4-benzoquinone <=> 2-Polyprenyl-3-methyl-5-hydroxy-6-methoxy-1,4-benzoquinone. 2-Polyprenyl-3-methyl-6-methoxy-1,4-benzoquinone + Reduced acceptor + Oxygen <=> 2-Polyprenyl-3-methyl-5-hydroxy-6-methoxy-1,4-benzoquinone + Acceptor + H2O (R08775, EC 1.14.13.-). Catalysed by 3-demethoxyubiquinol 3-hydroxylase: Acav_0883.
* D-Fructose 1,6-bisphosphate <=> Glycerone phosphate + D-Glyceraldehyde 3-phosphate (R01068, EC 4.1.2.13). Catalysed by fructose-bisphosphate aldolase, class II: Acav_4496.
* D-Glyceraldehyde 3-phosphate <=> Glycerone phosphate (R01015, EC 5.3.1.1). Catalysed by triosephosphate isomerase (TIM): Acav_1280.
* D-Glyceraldehyde 3-phosphate <=> 3-Phospho-D-glyceroyl phosphate. D-Glyceraldehyde 3-phosphate + Orthophosphate + NAD+ <=> 3-Phospho-D-glyceroyl phosphate + NADH + H+ (R01061, EC 1.2.1.12). Catalysed by glyceraldehyde 3-phosphate dehydrogenase (phosphorylating): Acav_4518.
* D-Glyceraldehyde 3-phosphate + D-Fructose 6-phosphate <=> D-Erythrose 4-phosphate + D-Xylulose 5-phosphate. D-Fructose 6-phosphate + D-Glyceraldehyde 3-phosphate <=> D-Erythrose 4-phosphate + D-Xylulose 5-phosphate (R01067, EC 2.2.1.1). Catalysed by transketolase: Acav_4515.
* D-Glyceraldehyde 3-phosphate + Sedoheptulose 7-phosphate <=> D-Xylulose 5-phosphate + D-Ribose 5-phosphate. Sedoheptulose 7-phosphate + D-Glyceraldehyde 3-phosphate <=> D-Ribose 5-phosphate + D-Xylulose 5-phosphate (R01641, EC 2.2.1.1). Catalysed by transketolase: Acav_4515.
* D-Ribose 5-phosphate <=> 5-Phospho-alpha-D-ribose 1-diphosphate. ATP + D-Ribose 5-phosphate <=> AMP + 5-Phospho-alpha-D-ribose 1-diphosphate (R01049, EC 2.7.6.1). Catalysed by ribose-phosphate pyrophosphokinase: Acav_3525.
* D-Ribose 5-phosphate <=> D-Ribulose 5-phosphate (R01056, EC 5.3.1.6). Catalysed by ribose 5-phosphate isomerase A: Acav_2760.
* D-Glyceraldehyde 3-phosphate + Sedoheptulose 7-phosphate <=> D-Erythrose 4-phosphate + D-Fructose 6-phosphate. Sedoheptulose 7-phosphate + D-Glyceraldehyde 3-phosphate <=> D-Erythrose 4-phosphate + D-Fructose 6-phosphate (R08575, EC 2.2.1.2). Catalysed by transaldolase: Acav_0900, Acav_0909.
* D-Fructose 6-phosphate <=> D-Fructose 1,6-bisphosphate. D-Fructose 1,6-bisphosphate + H2O <=> D-Fructose 6-phosphate + Orthophosphate (R00762, EC 3.1.3.11). Catalysed by fructose-1,6-bisphosphatase I: Acav_1781.
* L-2-Aminoadipate <=> 2-Oxoadipate. L-2-Aminoadipate + 2-Oxoglutarate <=> 2-Oxoadipate + L-Glutamate (R01939, EC 2.6.1.39). Catalysed by 2-aminoadipate transaminase: Acav_1605, Acav_4330.
* 2-Oxoadipate <=> Glutaryl-CoA. 2-Oxoadipate + CoA + NAD+ <=> Glutaryl-CoA + CO2 + NADH + H+ (R01933, EC 1.2.1.-). Catalysed by dihydrolipoyl dehydrogenase: Acav_2002, Acav_2752, Acav_2783; 2-oxoglutarate dehydrogenase E2 component (dihydrolipoamide succinyltransferase): Acav_2001.
* Glutaryl-CoA <=> Crotonoyl-CoA. Glutaryl-CoA + Electron-transferring flavoprotein <=> Crotonoyl-CoA + Reduced electron-transferring flavoprotein + CO2 (R02488, EC 1.3.8.6). Catalysed by glutaryl-CoA dehydrogenase: Acav_3181.
* Indole <=> L-Tryptophan. L-Serine + Indole <=> L-Tryptophan + H2O (R00674, EC 4.2.1.20). Catalysed by tryptophan synthase alpha chain: Acav_1229; tryptophan synthase beta chain: Acav_1230.
* S-Adenosyl-L-methionine <=> S-Adenosylmethioninamine. S-Adenosyl-L-methionine + H+ <=> S-Adenosylmethioninamine + CO2 (R00178, EC 4.1.1.50). Catalysed by S-adenosylmethionine decarboxylase: Acav_4514.
* Shikimate <=> 3-Dehydroshikimate. Shikimate + PQQ <=> 3-Dehydroshikimate + PQQH2 (R02415, EC 1.1.5.8). Catalysed by quinate dehydrogenase (quinone): Acav_1444.
* L-Arginine <=> Urea + L-Ornithine. L-Arginine + H2O <=> L-Ornithine + Urea (R00551, EC 3.5.3.1). Catalysed by arginase: Acav_0153.
* L-Arginine <=> Agmatine. L-Arginine <=> Agmatine + CO2 (R00566, EC 4.1.1.19). Catalysed by arginine decarboxylase: Acav_1991.
* Propanoyl-CoA <=> (S)-Methylmalonyl-CoA. ATP + Propanoyl-CoA + HCO3- <=> ADP + Orthophosphate + (S)-Methylmalonyl-CoA (R01859, EC 6.4.1.3). Catalysed by propionyl-CoA carboxylase alpha subunit: Acav_2701; propionyl-CoA carboxylase beta subunit: Acav_2706; acetyl-CoA/propionyl-CoA/long-chain acyl-CoA carboxylase, biotin carboxylase, biotin carboxyl carrier protein: Acav_3400.
* Prephenate <=> 3-(4-Hydroxyphenyl)pyruvate. Prephenate + NAD+ <=> 3-(4-Hydroxyphenyl)pyruvate + CO2 + NADH + H+ (R01728, EC 1.3.1.12). Catalysed by prephenate dehydrogenase: Acav_1972.
* Isocitrate <=> Oxalosuccinate. Isocitrate + NADP+ <=> Oxalosuccinate + NADPH + H+ (R01899, EC 1.1.1.42). Catalysed by isocitrate dehydrogenase: Acav_2637.
* Oxalosuccinate <=> 2-Oxoglutarate. Oxalosuccinate <=> 2-Oxoglutarate + CO2 (R00268, EC 1.1.1.42). Catalysed by isocitrate dehydrogenase: Acav_2637.
* (S)-Malate <=> Oxaloacetate. (S)-Malate + Quinone <=> Oxaloacetate + Hydroquinone (R00361, EC 1.1.5.4). Catalysed by malate dehydrogenase (quinone): Acav_1179.
* (S)-Malate <=> Fumarate. (S)-Malate <=> Fumarate + H2O (R01082, EC 4.2.1.2). Catalysed by fumarate hydratase, class I: Acav_1528; fumarate hydratase, class II: Acav_1530.
* alpha-D-Glucose 6-phosphate <=> beta-D-Glucose 6-phosphate (R02739, EC 5.1.3.15, 5.3.1.9). Catalysed by glucose-6-phosphate 1-epimerase: Acav_1017; glucose-6-phosphate isomerase: Acav_0901.
* beta-D-Glucose 6-phosphate <=> D-Glucono-1,5-lactone 6-phosphate. beta-D-Glucose 6-phosphate + NADP+ <=> D-Glucono-1,5-lactone 6-phosphate + NADPH + H+ (R02736, EC 1.1.1.363, 1.1.1.49). Catalysed by glucose-6-phosphate 1-dehydrogenase: Acav_0899.
* beta-D-Glucose 6-phosphate <=> D-Glucono-1,5-lactone 6-phosphate. beta-D-Glucose 6-phosphate + NAD+ <=> D-Glucono-1,5-lactone 6-phosphate + NADH + H+ (R10907, EC 1.1.1.363). Catalysed by glucose-6-phosphate 1-dehydrogenase: Acav_0899.
* alpha-D-Glucose 6-phosphate <=> beta-D-Fructose 6-phosphate (R02740, EC 5.3.1.9). Catalysed by glucose-6-phosphate isomerase: Acav_0901.
* alpha-D-Glucose 6-phosphate <=> D-Fructose 6-phosphate (R13199, EC 5.3.1.9). Catalysed by glucose-6-phosphate isomerase: Acav_0901.
* D-Glucose 6-phosphate <=> D-Glucose. ATP + D-Glucose <=> ADP + D-Glucose 6-phosphate (R00299, EC 2.7.1.2). Catalysed by glucokinase: Acav_4086.
* D-Glucono-1,5-lactone <=> D-Gluconic acid. D-Glucono-1,5-lactone + H2O <=> D-Gluconic acid (R01519, EC 3.1.1.17). Catalysed by gluconolactonase: Acav_1615, Acav_2152, Acav_2607, Acav_4662.
* D-Gluconic acid <=> 6-Phospho-D-gluconate. ATP + D-Gluconic acid <=> ADP + 6-Phospho-D-gluconate (R01737, EC 2.7.1.12). Catalysed by gluconokinase: Acav_2463.
* D-Glucose <=> D-Glucono-1,5-lactone. D-Glucose + Ubiquinone <=> D-Glucono-1,5-lactone + Ubiquinol (R06620, EC 1.1.5.2). Catalysed by quinoprotein glucose dehydrogenase: Acav_0472.
* D-Glucose 6-phosphate <=> D-Fructose 6-phosphate (R00771, EC 5.3.1.9). Catalysed by glucose-6-phosphate isomerase: Acav_0901.
* 1D-myo-Inositol 3-phosphate <=> myo-Inositol. 1D-myo-Inositol 3-phosphate + H2O <=> myo-Inositol + Orthophosphate (R01187, EC 3.1.3.25). Catalysed by myo-inositol-1(or 4)-monophosphatase: Acav_3094.
* Starch <=> D-Glucose 1-phosphate. Starch + Orthophosphate <=> Amylose + D-Glucose 1-phosphate (R02111, EC 2.4.1.1). Catalysed by 4-alpha-glucanotransferase: Acav_2313.
* Starch <=> Maltose + Dextrin. Starch <=> Dextrin + Maltose (R02112, EC 3.2.1.1). Catalysed by maltose alpha-D-glucosyltransferase / alpha-amylase: Acav_3137.
* Maltodextrin <=> Maltose. Maltodextrin + H2O <=> Maltose (R11262, EC 3.2.1.1). Catalysed by maltose alpha-D-glucosyltransferase / alpha-amylase: Acav_3137.
* alpha,alpha-Trehalose <=> D-Glucose. alpha,alpha-Trehalose + H2O <=> 2 D-Glucose (R00010, EC 3.2.1.28). Catalysed by alpha,alpha-trehalase: Acav_3034.
* L-Homoserine <=> O-Succinyl-L-homoserine. Succinyl-CoA + L-Homoserine <=> CoA + O-Succinyl-L-homoserine (R01777, EC 2.3.1.46). Catalysed by homoserine O-acetyltransferase/O-succinyltransferase: Acav_4770.
* Succinate <=> Succinyl-CoA. ATP + Succinate + CoA <=> ADP + Orthophosphate + Succinyl-CoA (R00405, EC 6.2.1.5). Catalysed by succinyl-CoA synthetase alpha subunit: Acav_4622; succinyl-CoA synthetase beta subunit: Acav_4623.
* Succinate <=> Fumarate. Quinone + Succinate <=> Hydroquinone + Fumarate (R02164, EC 1.3.5.1). Catalysed by succinate dehydrogenase flavoprotein subunit: Acav_2940; succinate dehydrogenase iron-sulfur subunit: Acav_2941; succinate dehydrogenase cytochrome b subunit: Acav_2938; succinate dehydrogenase membrane anchor subunit: Acav_2939.
* Succinate <=> Succinyl-CoA. Succinyl-CoA + Acetate <=> Acetyl-CoA + Succinate (R10343, EC 2.8.3.18). Catalysed by succinyl-CoA:acetate CoA-transferase: Acav_0130.
* L-Threonine <=> Glycine. L-Threonine <=> Glycine + Acetaldehyde (R00751, EC 4.1.2.48). Catalysed by threonine aldolase: Acav_0609.
* L-Threonine <=> 2-Oxobutanoate. L-Threonine <=> 2-Oxobutanoate + Ammonia (R00996, EC 4.3.1.19). Catalysed by threonine dehydratase: Acav_0177, Acav_0881, Acav_3709, Acav_4335.
* beta-Citronellol <=> (R)-(+)-Citronellal. beta-Citronellol + NAD+ <=> (R)-(+)-Citronellal + NADH + H+ (R10125, EC 1.1.1.-). Catalysed by citronellol/citronellal dehydrogenase: Acav_0070.
* Penicillin <=> 6-Aminopenicillanate. Penicillin + H2O <=> Carboxylate + 6-Aminopenicillanate (R02170, EC 3.5.1.11). Catalysed by penicillin G amidase: Acav_2204.
* Penicillin <=> Penicilloic acid. Penicillin + H2O <=> Penicilloic acid (R06363, EC 3.5.2.6). Catalysed by beta-lactamase class A: Acav_0214, Acav_0215, Acav_2655.
* Fe-coproporphyrin III <=> Coproporphyrin III. Fe-coproporphyrin III + 2 H+ <=> Coproporphyrin III + Fe2+ (R11329, EC 4.99.1.9). Catalysed by protoporphyrin/coproporphyrin ferrochelatase: Acav_2297.
* Aminofructose 6-phosphate <=> Iminoerythrose 4-phosphate. Aminofructose 6-phosphate + D-Ribose 5-phosphate <=> Iminoerythrose 4-phosphate + Sedoheptulose 7-phosphate (R06590, EC 2.2.1.1). Catalysed by transketolase: Acav_4515.
* AMP <=> ADP. ATP + AMP <=> 2 ADP (R00127, EC 2.7.4.3). Catalysed by adenylate kinase: Acav_2647.
* IMP <=> 1-(5'-Phosphoribosyl)-5-formamido-4-imidazolecarboxamide. IMP + H2O <=> 1-(5'-Phosphoribosyl)-5-formamido-4-imidazolecarboxamide (R01127, EC 3.5.4.10). Catalysed by phosphoribosylaminoimidazolecarboxamide formyltransferase / IMP cyclohydrolase: Acav_0845.
* IMP <=> Xanthosine 5'-phosphate. IMP + NAD+ + H2O <=> Xanthosine 5'-phosphate + NADH + H+ (R01130, EC 1.1.1.205). Catalysed by IMP dehydrogenase: Acav_1868.
* Xanthosine 5'-phosphate <=> Xanthosine. Xanthosine 5'-phosphate + H2O <=> Xanthosine + Orthophosphate (R02719, EC 3.1.3.5). Catalysed by 5'-nucleotidase: Acav_3881; 5'/3'-nucleotidase: Acav_1453; 5'-nucleotidase / UDP-sugar diphosphatase: Acav_3920.
* Xanthosine <=> Xanthine. Xanthosine + Orthophosphate <=> Xanthine + alpha-D-Ribose 1-phosphate (R02297, EC 2.4.2.1). Catalysed by purine/pyrimidine-nucleoside phosphorylase: Acav_1796.
* L-Asparagine <=> L-Aspartate. L-Asparagine + H2O <=> L-Aspartate + Ammonia (R00485, EC 3.5.1.1, 3.5.1.38). Catalysed by L-asparaginase: Acav_2648; glutamin-(asparagin-)ase: Acav_4052; L-asparaginase / beta-aspartyl-peptidase: Acav_1686.
* Sulfate <=> Adenylyl sulfate. ATP + Sulfate <=> Diphosphate + Adenylyl sulfate (R00529, EC 2.7.7.4). Catalysed by sulfate adenylyltransferase subunit 1: Acav_2226; sulfate adenylyltransferase subunit 2: Acav_2227.
* L-Asparagine <=> L-Aspartate. ATP + L-Aspartate + L-Glutamine + H2O <=> AMP + Diphosphate + L-Asparagine + L-Glutamate (R00578, EC 6.3.5.4). Catalysed by asparagine synthase (glutamine-hydrolysing): Acav_1086, Acav_1098, Acav_2126.
* N-Acetylornithine <=> L-Ornithine. N-Acetylornithine + H2O <=> Acetate + L-Ornithine (R00669, EC 3.5.1.16). Catalysed by acetylornithine deacetylase: Acav_0685.
* Ethanol <=> Acetaldehyde. Ethanol + NADP+ <=> Acetaldehyde + NADPH + H+ (R00746, EC 1.1.1.2). Catalysed by alcohol dehydrogenase (NADP+): Acav_3335.
* Ethanol <=> Acetaldehyde. Ethanol + NAD+ <=> Acetaldehyde + NADH + H+ (R00754, EC 1.1.1.1). Catalysed by S-(hydroxymethyl)glutathione dehydrogenase / alcohol dehydrogenase: Acav_2947; alcohol dehydrogenase, propanol-preferring: Acav_2019.
* 5-Phosphoribosylamine <=> 5-Phospho-alpha-D-ribose 1-diphosphate. 5-Phosphoribosylamine + Diphosphate + L-Glutamate <=> L-Glutamine + 5-Phospho-alpha-D-ribose 1-diphosphate + H2O (R01072, EC 2.4.2.14). Catalysed by amidophosphoribosyltransferase: Acav_1802.
* L-Leucine <=> 4-Methyl-2-oxopentanoate. L-Leucine + 2-Oxoglutarate <=> 4-Methyl-2-oxopentanoate + L-Glutamate (R01090, EC 2.6.1.42). Catalysed by branched-chain amino acid aminotransferase: Acav_0321.
* Butanoyl-CoA <=> Crotonoyl-CoA. Butanoyl-CoA + FAD <=> FADH2 + Crotonoyl-CoA (R01175, EC 1.3.8.1, 1.3.8.7). Catalysed by butyryl-CoA dehydrogenase: Acav_4262; acyl-CoA dehydrogenase: Acav_0209, Acav_2079, Acav_2205, Acav_2507.
* beta-D-Glucose <=> beta-D-Glucose 6-phosphate. ATP + beta-D-Glucose <=> ADP + beta-D-Glucose 6-phosphate (R01600, EC 2.7.1.2). Catalysed by glucokinase: Acav_4086.
* Apo-[acyl-carrier protein] <=> Acyl-carrier protein. CoA + Apo-[acyl-carrier protein] <=> Adenosine 3',5'-bisphosphate + Acyl-carrier protein (R01625, EC 2.7.8.7). Catalysed by holo-[acyl-carrier protein] synthase: Acav_1214.
* alpha-D-Glucose <=> alpha-D-Glucose 6-phosphate. ATP + alpha-D-Glucose <=> ADP + alpha-D-Glucose 6-phosphate (R01786, EC 2.7.1.2). Catalysed by glucokinase: Acav_4086.
* N-Acetylornithine <=> N-Acetyl-L-glutamate 5-semialdehyde. N-Acetylornithine + 2-Oxoglutarate <=> N-Acetyl-L-glutamate 5-semialdehyde + L-Glutamate (R02283, EC 2.6.1.11). Catalysed by acetylornithine/N-succinyldiaminopimelate aminotransferase: Acav_1177.
* (R,R)-Butane-2,3-diol <=> (R)-Acetoin. (R,R)-Butane-2,3-diol + NAD+ <=> (R)-Acetoin + NADH + H+ (R02946, EC 1.1.1.4). Catalysed by (R,R)-butanediol dehydrogenase / meso-butanediol dehydrogenase / diacetyl reductase: Acav_3447.
* (S)-3-Hydroxybutanoyl-CoA <=> Crotonoyl-CoA. (S)-3-Hydroxybutanoyl-CoA <=> Crotonoyl-CoA + H2O (R03026, EC 4.2.1.17). Catalysed by enoyl-CoA hydratase: Acav_0832.
* (S)-2-Methylbutanoyl-CoA <=> 2-Methylbut-2-enoyl-CoA. (S)-2-Methylbutanoyl-CoA + Acceptor <=> 2-Methylbut-2-enoyl-CoA + Reduced acceptor (R03172, EC 1.3.8.1, 1.3.8.7). Catalysed by butyryl-CoA dehydrogenase: Acav_4262; acyl-CoA dehydrogenase: Acav_0209, Acav_2079, Acav_2205, Acav_2507.
* (S,S)-Butane-2,3-diol <=> (S)-Acetoin. (S,S)-Butane-2,3-diol + NAD+ <=> (S)-Acetoin + NADH + H+ (R03707, EC 1.1.1.76). Catalysed by meso-butanediol dehydrogenase / (S,S)-butanediol dehydrogenase / diacetyl reductase: Acav_0173, Acav_1589.
* 5-Phosphoribosylamine <=> 5'-Phosphoribosylglycinamide. ATP + 5-Phosphoribosylamine + Glycine <=> ADP + Orthophosphate + 5'-Phosphoribosylglycinamide (R04144, EC 6.3.4.13). Catalysed by phosphoribosylamine---glycine ligase: Acav_2056.
* 5'-Phosphoribosylglycinamide <=> 5'-Phosphoribosyl-N-formylglycinamide. 10-Formyltetrahydrofolate + 5'-Phosphoribosylglycinamide <=> Tetrahydrofolate + 5'-Phosphoribosyl-N-formylglycinamide (R04325, EC 2.1.2.2). Catalysed by phosphoribosylglycinamide formyltransferase 1: Acav_2529, Acav_3305.
* 5'-Phosphoribosyl-N-formylglycinamide <=> 2-(Formamido)-N1-(5'-phosphoribosyl)acetamidine. ATP + 5'-Phosphoribosyl-N-formylglycinamide + L-Glutamine + H2O <=> ADP + Orthophosphate + 2-(Formamido)-N1-(5'-phosphoribosyl)acetamidine + L-Glutamate (R04463, EC 6.3.5.3). Catalysed by phosphoribosylformylglycinamidine synthase: Acav_2184.
* 2-(Formamido)-N1-(5'-phosphoribosyl)acetamidine <=> Aminoimidazole ribotide. ATP + 2-(Formamido)-N1-(5'-phosphoribosyl)acetamidine <=> ADP + Orthophosphate + Aminoimidazole ribotide (R04208, EC 6.3.3.1). Catalysed by phosphoribosylformylglycinamidine cyclo-ligase: Acav_3193.
* Aminoimidazole ribotide <=> 5-Carboxyamino-1-(5-phospho-D-ribosyl)imidazole. ATP + Aminoimidazole ribotide + HCO3- <=> ADP + Orthophosphate + 5-Carboxyamino-1-(5-phospho-D-ribosyl)imidazole (R07404, EC 6.3.4.18). Catalysed by 5-(carboxyamino)imidazole ribonucleotide synthase: Acav_4483.
* 5-Carboxyamino-1-(5-phospho-D-ribosyl)imidazole <=> 1-(5-Phospho-D-ribosyl)-5-amino-4-imidazolecarboxylate (R07405, EC 5.4.99.18). Catalysed by 5-(carboxyamino)imidazole ribonucleotide mutase: Acav_4482.
* 1-(5-Phospho-D-ribosyl)-5-amino-4-imidazolecarboxylate <=> 1-(5'-Phosphoribosyl)-5-amino-4-(N-succinocarboxamide)-imidazole. ATP + 1-(5-Phospho-D-ribosyl)-5-amino-4-imidazolecarboxylate + L-Aspartate <=> ADP + Orthophosphate + 1-(5'-Phosphoribosyl)-5-amino-4-(N-succinocarboxamide)-imidazole (R04591, EC 6.3.2.6). Catalysed by phosphoribosylaminoimidazole-succinocarboxamide synthase: Acav_4479.
* 1-(5'-Phosphoribosyl)-5-amino-4-(N-succinocarboxamide)-imidazole <=> 1-(5'-Phosphoribosyl)-5-amino-4-imidazolecarboxamide. 1-(5'-Phosphoribosyl)-5-amino-4-(N-succinocarboxamide)-imidazole <=> Fumarate + 1-(5'-Phosphoribosyl)-5-amino-4-imidazolecarboxamide (R04559, EC 4.3.2.2). Catalysed by adenylosuccinate lyase: Acav_3133, Acav_4605.
* 1-(5'-Phosphoribosyl)-5-amino-4-imidazolecarboxamide <=> 1-(5'-Phosphoribosyl)-5-formamido-4-imidazolecarboxamide. 10-Formyltetrahydrofolate + 1-(5'-Phosphoribosyl)-5-amino-4-imidazolecarboxamide <=> Tetrahydrofolate + 1-(5'-Phosphoribosyl)-5-formamido-4-imidazolecarboxamide (R04560, EC 2.1.2.3). Catalysed by phosphoribosylaminoimidazolecarboxamide formyltransferase / IMP cyclohydrolase: Acav_0845.
* 5'-Phosphoribosylglycinamide <=> 5'-Phosphoribosyl-N-formylglycinamide. Formate + ATP + 5'-Phosphoribosylglycinamide <=> ADP + Orthophosphate + 5'-Phosphoribosyl-N-formylglycinamide (R06974, EC 6.3.1.21). Catalysed by phosphoribosylglycinamide formyltransferase 2: Acav_4159.
* (2S,3S)-3-Hydroxy-2-methylbutanoyl-CoA <=> 2-Methylbut-2-enoyl-CoA. (2S,3S)-3-Hydroxy-2-methylbutanoyl-CoA <=> 2-Methylbut-2-enoyl-CoA + H2O (R04204, EC 4.2.1.17). Catalysed by enoyl-CoA hydratase: Acav_0832.
* 2-Octaprenyl-6-methoxy-1,4-benzoquinone <=> 2-Octaprenyl-3-methyl-6-methoxy-1,4-benzoquinone. 2-Octaprenyl-6-methoxy-1,4-benzoquinone + S-Adenosyl-L-methionine <=> 2-Octaprenyl-3-methyl-6-methoxy-1,4-benzoquinone + S-Adenosyl-L-homocysteine (R04990). Catalysed by demethylmenaquinone methyltransferase / 2-methoxy-6-polyprenyl-1,4-benzoquinol methylase: Acav_3562.
* 2-Octaprenyl-3-methyl-5-hydroxy-6-methoxy-1,4-benzoquinone <=> Ubiquinone-8. 2-Octaprenyl-3-methyl-5-hydroxy-6-methoxy-1,4-benzoquinone + S-Adenosyl-L-methionine <=> Ubiquinone-8 + S-Adenosyl-L-homocysteine (R05614, EC 2.1.1.64). Catalysed by 2-polyprenyl-6-hydroxyphenyl methylase / 3-demethylubiquinone-9 3-methyltransferase: Acav_1977.
* meso-2,3-Butanediol <=> (S)-Acetoin. meso-2,3-Butanediol + NAD+ <=> (S)-Acetoin + NADH + H+ (R10504, EC 1.1.1.-). Catalysed by (R,R)-butanediol dehydrogenase / meso-butanediol dehydrogenase / diacetyl reductase: Acav_3447.
* meso-2,3-Butanediol <=> (R)-Acetoin. meso-2,3-Butanediol + NAD+ <=> (R)-Acetoin + NADH + H+ (R10505, EC 1.1.1.-). Catalysed by meso-butanediol dehydrogenase / (S,S)-butanediol dehydrogenase / diacetyl reductase: Acav_0173, Acav_1589.
* Very-long-chain acyl-CoA <=> Very-long-chain alpha-carboxyacyl-CoA. ATP + Very-long-chain acyl-CoA + HCO3- <=> ADP + Orthophosphate + Very-long-chain alpha-carboxyacyl-CoA (R13256, EC 6.4.1.-). Catalysed by acetyl-CoA/propionyl-CoA/long-chain acyl-CoA carboxylase, biotin carboxylase, biotin carboxyl carrier protein: Acav_3400.
* UDP-glucose <=> D-Glucose 1-phosphate. UTP + D-Glucose 1-phosphate <=> Diphosphate + UDP-glucose (R00289, EC 2.7.7.9). Catalysed by UTP--glucose-1-phosphate uridylyltransferase: Acav_3171.
* D-Fructose <=> D-Fructose 6-phosphate. ATP + D-Fructose <=> ADP + D-Fructose 6-phosphate (R00760, EC 2.7.1.4). Catalysed by fructokinase: Acav_0910.
* UDP-glucose <=> alpha,alpha'-Trehalose 6-phosphate. UDP-glucose + alpha-D-Glucose 6-phosphate <=> UDP + alpha,alpha'-Trehalose 6-phosphate (R02737, EC 2.4.1.15). Catalysed by trehalose 6-phosphate synthase: Acav_3090, Acav_4084.
* alpha,alpha'-Trehalose 6-phosphate <=> alpha,alpha-Trehalose. alpha,alpha'-Trehalose 6-phosphate + H2O <=> alpha,alpha-Trehalose + Orthophosphate (R02778, EC 3.1.3.12). Catalysed by trehalose 6-phosphate phosphatase: Acav_4082.
* Prephytoene diphosphate <=> all-trans-Phytoene + Diphosphate (R07270, EC 2.5.1.32). Catalysed by 15-cis-phytoene synthase: Acav_1495.
* Enzyme N6-(dihydrolipoyl)lysine + NAD+ <=> Enzyme N6-(lipoyl)lysine + NADH + H+ (R07618, EC 1.8.1.4). Catalysed by dihydrolipoyl dehydrogenase: Acav_2002, Acav_2752, Acav_2783.

## Other genes on the map
* Acav_1196: fatty acid/phospholipid synthesis protein PlsX [K03621; EC 2.3.1.274]
* Acav_0908: L-iditol 2-dehydrogenase [K08261; EC 1.1.99.21, 1.1.99.22]
* Acav_3640: L-lysine 6-monooxygenase (NADPH) [K10531; EC 1.14.13.195, 1.14.13.196]
* Acav_3440: peptidase C45 acyl-coenzyme A:6-aminopenicillanic acid acyl-transferase [K19200]

## Modules complete in this genome
* Valine/isoleucine biosynthesis, pyruvate => valine / 2-oxobutanoate => isoleucine (M00019)
* Cysteine biosynthesis, serine => cysteine (M00021)
* Shikimate pathway, phosphoenolpyruvate + erythrose-4P => chorismate (M00022)
* Tryptophan biosynthesis, chorismate => tryptophan (M00023)
* Phenylalanine biosynthesis, chorismate => phenylpyruvate => phenylalanine (M00024)
* Riboflavin biosynthesis, plants and bacteria, GTP => riboflavin/FMN/FAD (M00125)
* Histidine biosynthesis, PRPP => histidine (M00026)
* Glyoxylate cycle (M00012)
* Threonine biosynthesis, aspartate => homoserine => threonine (M00018)
* Heme biosynthesis, plants and bacteria, glutamate => heme (M00121)
* Trehalose biosynthesis, D-glucose-1P => trehalose (M00565)
* Leucine biosynthesis, 2-oxoisovalerate => 2-oxoisocaproate (M00432)
* dTDP-L-Rha biosynthesis, Glc-1P => dTDP-L-Rha (M00793)

## Related pathways
* Glycolysis / Gluconeogenesis; Citrate cycle (TCA cycle); Pentose phosphate pathway; Ascorbate and aldarate metabolism; Mycolic acid biosynthesis; Ubiquinone and other terpenoid-quinone biosynthesis; Arginine biosynthesis; Purine metabolism; Alanine, aspartate and glutamate metabolism; Glycine, serine and threonine metabolism; Monobactam biosynthesis; Cysteine and methionine metabolism; Valine, leucine and isoleucine degradation; Valine, leucine and isoleucine biosynthesis; Lysine biosynthesis; Penicillin and cephalosporin biosynthesis; Carbapenem biosynthesis; Histidine metabolism; Tryptophan metabolism; Phenylalanine, tyrosine and tryptophan biosynthesis; Novobiocin biosynthesis; Phenazine biosynthesis; Phosphonate and phosphinate metabolism; Cyanoamino acid metabolism; Starch and sucrose metabolism; Streptomycin biosynthesis; Polyketide sugar unit biosynthesis; Acarbose and validamycin biosynthesis; Glycerophospholipid metabolism; alpha-Linolenic acid metabolism; Glyoxylate and dicarboxylate metabolism; Butanoate metabolism; Riboflavin metabolism; Pantothenate and CoA biosynthesis; Porphyrin metabolism; Terpenoid backbone biosynthesis; Carotenoid biosynthesis; Biosynthesis of various antibiotics; Biosynthesis of various plant secondary metabolites
